Tyrosine metabolism in Acinetobacter baumannii strain 1096997.4
Subsystem of iCN718 strain model 1096997.4, a genome-scale metabolic model of Acinetobacter baumannii strain 1096997.4. It holds 17 reactions and 36 genes.

- 5-Carboxymethyl-2-hydroxymuconate → 5-Carboxy-2-oxohept-3-enedioate in the cytosol. 5 carboxymethyl 2 hydroxymuconate delta isomerase (EC 5.3.3.10), encoded by ABAYE1465.
- 4 Maleylacetoacetate C8H6O6 → 4 Fumarylacetoacetate C8H6O6 in the cytosol. Maleylacetoacetate isomerase (EC 5.2.1.2), encoded by ABAYE0067.
- 4 Fumarylacetoacetate C8H6O6 + H2O ⇌ Acetoacetate + Fumarate + H+ in the cytosol. Fumarylacetoacetase (EC 3.7.1.2), encoded by ABAYE0068.
- 3,4-Dihydroxymandelaldehyde + H+ + NADH ⇌ 3,4-Dihydroxyphenylethyleneglycol + NAD+ in the cytosol. 3,4-Dihydroxyphenylethyleneglycol NAD+ oxidoreductase (EC 1.1.1.1), encoded by ABAYE0763 or ABAYE1463 or ABAYE1522 or ABAYE1861 or p2ABAYE0004 or p3ABAYE0020 or p3ABAYE0024.
- 2-Oxoglutarate + L-Tyrosine ⇌ 3-(4-Hydroxyphenyl)pyruvate + L-Glutamate in the cytosol. Tyrosine transaminase (EC 2.6.1.1, 2.6.1.5, 2.6.1.57), encoded by ABAYE3130 or ABAYE3795 or ABAYE0951.
- 3-(4-Hydroxyphenyl)pyruvate + O2 → CO2 + Homogentisate in the cytosol. 4 Hydroxyphenylpyruvateoxygen oxidoreductase (EC 1.13.11.27), encoded by ABAYE0064.
- Homogentisate + NADPH + O2 ⇌ CO2 + Genald + NADP+ in the cytosol. HGENT, no gene assigned.
- NADH + O2 + Tyramine ⇌ Dopamine + NAD+ in the cytosol. FBFM2, encoded by ABAYE0129 or ABAYE0435.
- Dopamine + O2 ⇌ 3,4-Dihydroxyphenylacetaldehyde + Hydrogen peroxide + Ammonium in the cytosol. CAOPT3, encoded by tynA [ABAYE1710].
- 2-L-Carboxy-2,3-dihydroindole-5,6-quinone + H+ ⇌ CO2 + Dopamine in the cytosol. DPCHR, encoded by ABAYE1027.
- CO2 + Dopamine ⇌ Dhi562 in the cytosol. DHI56, no gene assigned.
- 4-Hydroxyphenylacetaldehyde + NADPH + O2 ⇌ S)-4-Hydroxymandelonitrile + NADP+ in the cytosol. FBFM3, encoded by ABAYE0129 or ABAYE0435.
- H2O + H+ + 3-hydroxyphenylacetate + NADH + O2 ⇌ 3-4-Dihydroxyphenylacetate + NAD+ in the cytosol. FLAVO2, encoded by ABAYE3078.
- 4-Hydroxyphenylacetate + H+ + NADH + O2 ⇌ 3-4-Dihydroxyphenylacetate + H2O + NAD+ in the cytosol. 4 hydroxyphenylacetate 3 monooxygenase nadh (EC 1.14.14.9), encoded by ABAYE3078.
- O2 + Tyramine ⇌ 4-Hydroxyphenylacetate + Hydrogen peroxide + Ammonium in the cytosol. CAOPT2, encoded by tynA [ABAYE1710].
- N-methyltyraminium + S-Adenosyl-L-methionine ⇌ Hordenine + S-Adenosyl-L-homocysteine in the cytosol. OMP, encoded by ABAYE0624 or ABAYE2481 or ABAYE2566 or ABAYE2771 or ABAYE2871.
- Glycine + 4 Hydroxyphenylacetyl CoA C29H42N7O18P3S ⇌ CoA + 4-Hydroxyphenylacetylglycine in the cytosol. BKCT, encoded by ABAYE0497 or ABAYE0625 or ABAYE1513 or ABAYE1675 or ABAYE1715 or ABAYE2153 or ABAYE2367 or ABAYE2457 or ABAYE2483 or ABAYE3572 or ABAYE3588 or ABAYE3697.